Pathway: Glycolysis / Gluconeogenesis - Xanthomonas campestris pv. campestris B100
KEGG pathway xca00010
Organism: Xanthomonas campestris pv. campestris B100 (Prokaryotes > Bacteria > other Gammaproteobacteria > Xanthomonas)
Genes are placed on KEGG's reference pathway by orthology. The organism may not use every step.
Class: Metabolism > Carbohydrate metabolism

Glycolysis is the process of converting glucose into pyruvate and generating small amounts of ATP (energy) and NADH (reducing power). It is a central pathway that produces important precursor metabolites: six-carbon compounds of glucose-6P and fructose-6P and three-carbon compounds of glycerone-P, glyceraldehyde-3P, glycerate-3P, phosphoenolpyruvate, and pyruvate. Acetyl-CoA, another important precursor metabolite, is produced by oxidative decarboxylation of pyruvate. When the enzyme genes of this pathway are examined in completely sequenced genomes, the reaction steps of three-carbon compounds from glycerone-P to pyruvate form a conserved core module, which is found in almost all organisms and which sometimes contains operon structures in bacterial genomes. Gluconeogenesis is a synthesis pathway of glucose from noncarbohydrate precursors. It is essentially a reversal of glycolysis with minor variations of alternative paths.

## Glycolysis (Embden-Meyerhof pathway), glucose => pyruvate (module M00001, complete in this genome)
(1) alpha-D-Glucose => alpha-D-Glucose 6-phosphate. ATP + alpha-D-Glucose <=> ADP + alpha-D-Glucose 6-phosphate (R01786, EC 2.7.1.2). Catalysed by glucokinase: glk2 (xcc-b100_1209), glk1 (xcc-b100_2041), glk3 (xcc-b100_1267).
(2) alpha-D-Glucose 6-phosphate <=> D-Fructose 6-phosphate (R13199, EC 5.3.1.9). Catalysed by glucose-6-phosphate isomerase: pgi (xcc-b100_2492).
(3) D-Fructose 6-phosphate => D-Fructose 1,6-bisphosphate. ATP + D-Fructose 6-phosphate <=> ADP + D-Fructose 1,6-bisphosphate (R00756, EC 2.7.1.11). Catalysed by ATP-dependent phosphofructokinase / diphosphate-dependent phosphofructokinase: pfkA (xcc-b100_0891).
(4) D-Fructose 1,6-bisphosphate <=> Glycerone phosphate + D-Glyceraldehyde 3-phosphate (R01068, EC 4.1.2.13). Catalysed by fructose-bisphosphate aldolase, class I: fba (xcc-b100_0991).
(5) Glycerone phosphate <=> D-Glyceraldehyde 3-phosphate. D-Glyceraldehyde 3-phosphate <=> Glycerone phosphate (R01015, EC 5.3.1.1). Catalysed by triosephosphate isomerase (TIM): xcc-b100_1631.
(6) D-Glyceraldehyde 3-phosphate <=> 3-Phospho-D-glyceroyl phosphate. D-Glyceraldehyde 3-phosphate + Orthophosphate + NAD+ <=> 3-Phospho-D-glyceroyl phosphate + NADH + H+ (R01061, EC 1.2.1.12). Catalysed by glyceraldehyde 3-phosphate dehydrogenase (phosphorylating): gapA (xcc-b100_0984).
(7) 3-Phospho-D-glyceroyl phosphate <=> 3-Phospho-D-glycerate. ATP + 3-Phospho-D-glycerate <=> ADP + 3-Phospho-D-glyceroyl phosphate (R01512, EC 2.7.2.3). Catalysed by phosphoglycerate kinase: pgk (xcc-b100_0988).
(8) 3-Phospho-D-glycerate <=> 2-Phospho-D-glycerate. 2-Phospho-D-glycerate <=> 3-Phospho-D-glycerate (R01518, EC 5.4.2.11). Catalysed by 2,3-bisphosphoglycerate-dependent phosphoglycerate mutase: gpm1 (xcc-b100_1452), gpm2 (xcc-b100_3609).
(9) 2-Phospho-D-glycerate <=> Phosphoenolpyruvate. 2-Phospho-D-glycerate <=> Phosphoenolpyruvate + H2O (R00658, EC 4.2.1.11). Catalysed by enolase 1/2/3: eno1 (xcc-b100_2559).
(10) Phosphoenolpyruvate => Pyruvate. ATP + Pyruvate <=> ADP + Phosphoenolpyruvate (R00200, EC 2.7.1.40). Catalysed by pyruvate kinase: pykA (xcc-b100_0990).

## Pyruvate oxidation, pyruvate => acetyl-CoA (module M00307, complete in this genome)
(1) Pyruvate + Thiamin diphosphate => 2-(alpha-Hydroxyethyl)thiamine diphosphate. Pyruvate + Thiamin diphosphate <=> 2-(alpha-Hydroxyethyl)thiamine diphosphate + CO2 (R00014, EC 1.2.4.1). Catalysed by pyruvate dehydrogenase E1 component: aceE (xcc-b100_0605).
(2) 2-(alpha-Hydroxyethyl)thiamine diphosphate + Enzyme N6-(lipoyl)lysine <=> [Dihydrolipoyllysine-residue acetyltransferase] S-acetyldihydrolipoyllysine + Thiamin diphosphate (R03270, EC 1.2.4.1). Catalysed by pyruvate dehydrogenase E1 component: aceE.
(3) [Dihydrolipoyllysine-residue acetyltransferase] S-acetyldihydrolipoyllysine <=> Acetyl-CoA + Enzyme N6-(dihydrolipoyl)lysine. Acetyl-CoA + Enzyme N6-(dihydrolipoyl)lysine <=> CoA + [Dihydrolipoyllysine-residue acetyltransferase] S-acetyldihydrolipoyllysine (R02569, EC 2.3.1.12). Catalysed by pyruvate dehydrogenase E2 component (dihydrolipoyllysine-residue acetyltransferase): aceF (xcc-b100_3806).
* Alternative to steps 1-3: Pyruvate => Acetyl-CoA. Pyruvate + CoA + NAD+ <=> Acetyl-CoA + CO2 + NADH + H+ (R00209, EC 1.2.1.104). Catalysed by pyruvate dehydrogenase E1 component: aceE; dihydrolipoyl dehydrogenase: lpd1 (xcc-b100_2787), lpd2 (xcc-b100_3804); pyruvate dehydrogenase E2 component (dihydrolipoyllysine-residue acetyltransferase): aceF.
(4) Enzyme N6-(dihydrolipoyl)lysine <=> Enzyme N6-(lipoyl)lysine. Enzyme N6-(dihydrolipoyl)lysine + NAD+ <=> Enzyme N6-(lipoyl)lysine + NADH + H+ (R07618, EC 1.8.1.4). Catalysed by dihydrolipoyl dehydrogenase: lpd1, lpd2.

## Further reactions
* D-Fructose 1,6-bisphosphate => D-Fructose 6-phosphate. D-Fructose 1,6-bisphosphate + H2O <=> D-Fructose 6-phosphate + Orthophosphate (R00762, EC 3.1.3.11). Catalysed by fructose-1,6-bisphosphatase I: fbp (xcc-b100_0105).
* alpha-D-Glucose <=> beta-D-Glucose (R01602, EC 5.1.3.3). Catalysed by aldose 1-epimerase: galM (xcc-b100_3147).
* beta-D-Glucose => beta-D-Glucose 6-phosphate. ATP + beta-D-Glucose <=> ADP + beta-D-Glucose 6-phosphate (R01600, EC 2.7.1.2). Catalysed by glucokinase: glk2, glk1, glk3.
* alpha-D-Glucose 6-phosphate <=> beta-D-Glucose 6-phosphate (R02739, EC 5.1.3.15, 5.3.1.9). Catalysed by glucose-6-phosphate 1-epimerase: xcc-b100_4371; glucose-6-phosphate isomerase: pgi.
* alpha-D-Glucose 6-phosphate <=> beta-D-Fructose 6-phosphate (R02740, EC 5.3.1.9). Catalysed by glucose-6-phosphate isomerase: pgi.
* D-Fructose 6-phosphate <=> D-Fructose 1,6-bisphosphate. Diphosphate + D-Fructose 6-phosphate <=> Orthophosphate + D-Fructose 1,6-bisphosphate (R00764, EC 2.7.1.90). Catalysed by ATP-dependent phosphofructokinase / diphosphate-dependent phosphofructokinase: pfkA.
* Pyruvate <=> Phosphoenolpyruvate. ATP + Pyruvate + H2O <=> AMP + Phosphoenolpyruvate + Orthophosphate (R00199, EC 2.7.9.2). Catalysed by pyruvate, water dikinase: ppsA (xcc-b100_2015).
* Acetate => Acetyl-CoA. ATP + Acetate + CoA <=> AMP + Diphosphate + Acetyl-CoA (R00235, EC 6.2.1.1). Catalysed by acetyl-CoA synthetase: acsA (xcc-b100_4261).
* Acetaldehyde <=> Acetate. Acetaldehyde + NAD+ + H2O <=> Acetate + NADH + H+ (R00710, EC 1.2.1.3). Catalysed by aldehyde dehydrogenase (NAD+): betB (xcc-b100_3543).
* Acetaldehyde <=> Acetate. Acetaldehyde + NADP+ + H2O <=> Acetate + NADPH + H+ (R00711, EC 1.2.1.-). Catalysed by aldehyde dehydrogenase: aldA (xcc-b100_0110).
* Ethanol <=> Acetaldehyde. Ethanol + NADP+ <=> Acetaldehyde + NADPH + H+ (R00746, EC 1.1.1.2). Catalysed by alcohol dehydrogenase (NADP+): mtdH (xcc-b100_0032).
* Ethanol <=> Acetaldehyde. Ethanol + NAD+ <=> Acetaldehyde + NADH + H+ (R00754, EC 1.1.1.1). Catalysed by S-(hydroxymethyl)glutathione dehydrogenase / alcohol dehydrogenase: adh (xcc-b100_0720), xcc-b100_0810.
* D-Glucose 1-phosphate <=> alpha-D-Glucose 6-phosphate (R00959, EC 5.4.2.2). Catalysed by phosphomannomutase / phosphoglucomutase: xanA (xcc-b100_3729), manB (xcc-b100_4041).

## Modules complete in this genome
* Glycolysis, core module involving three-carbon compounds (M00002)
* Glycolysis (Embden-Meyerhof pathway), glucose => pyruvate (M00001)
* Pyruvate oxidation, pyruvate => acetyl-CoA (M00307)
